# Terpenoid backbone biosynthesis - Dehalococcoides mccartyi CG4
KEGG pathway dmy00900
Organism: Dehalococcoides mccartyi CG4 (Prokaryotes > Bacteria > Chloroflexota > Dehalococcoides)
Projected from a reference pathway through KEGG orthologs, so not all of it need apply to this organism.
Class: Metabolism > Metabolism of terpenoids and polyketides

C5 isoprenoid biosynthesis, non-mevalonate pathway (module M00096, partly present)
1. D-Glyceraldehyde 3-phosphate + Pyruvate <=> 1-Deoxy-D-xylulose 5-phosphate. Pyruvate + D-Glyceraldehyde 3-phosphate <=> 1-Deoxy-D-xylulose 5-phosphate + CO2 (R05636, EC 2.2.1.7). Catalysed by 1-deoxy-D-xylulose-5-phosphate synthase: X793_03200.
2. 1-Deoxy-D-xylulose 5-phosphate => 2-C-Methyl-D-erythritol 4-phosphate. 2-C-Methyl-D-erythritol 4-phosphate + NADP+ <=> 1-Deoxy-D-xylulose 5-phosphate + NADPH + H+ (R05688, EC 1.1.1.267). Catalysed by 1-deoxy-D-xylulose-5-phosphate reductoisomerase: X793_01540.
3. 2-C-Methyl-D-erythritol 4-phosphate => 4-(Cytidine 5'-diphospho)-2-C-methyl-D-erythritol. 2-C-Methyl-D-erythritol 4-phosphate + CTP <=> 4-(Cytidine 5'-diphospho)-2-C-methyl-D-erythritol + Diphosphate (R05633, EC 2.7.7.60). Catalysed by 2-C-methyl-D-erythritol 4-phosphate cytidylyltransferase: X793_00290.
4. 4-(Cytidine 5'-diphospho)-2-C-methyl-D-erythritol => 2-Phospho-4-(cytidine 5'-diphospho)-2-C-methyl-D-erythritol. 4-(Cytidine 5'-diphospho)-2-C-methyl-D-erythritol + ATP <=> 2-Phospho-4-(cytidine 5'-diphospho)-2-C-methyl-D-erythritol + ADP (R05634, EC 2.7.1.148). Catalysed by 4-diphosphocytidyl-2-C-methyl-D-erythritol kinase: X793_01710.
5. 2-Phospho-4-(cytidine 5'-diphospho)-2-C-methyl-D-erythritol => 2-C-Methyl-D-erythritol 2,4-cyclodiphosphate. 2-Phospho-4-(cytidine 5'-diphospho)-2-C-methyl-D-erythritol <=> 2-C-Methyl-D-erythritol 2,4-cyclodiphosphate + CMP (R05637, EC 4.6.1.12). Catalysed by 2-C-methyl-D-erythritol 2,4-cyclodiphosphate synthase: X793_00295.
6. 2-C-Methyl-D-erythritol 2,4-cyclodiphosphate => 1-Hydroxy-2-methyl-2-butenyl 4-diphosphate. 2-C-Methyl-D-erythritol 2,4-cyclodiphosphate + 2 Reduced ferredoxin <=> 1-Hydroxy-2-methyl-2-butenyl 4-diphosphate + H2O + 2 Oxidized ferredoxin (R08689, EC 1.17.7.1). Catalysed by (E)-4-hydroxy-3-methylbut-2-enyl-diphosphate synthase: X793_01530. Alternatively: 1-Hydroxy-2-methyl-2-butenyl 4-diphosphate + H2O + Oxidized flavodoxin <=> 2-C-Methyl-D-erythritol 2,4-cyclodiphosphate + Reduced flavodoxin (R10859, EC 1.17.7.3). Catalysed by (E)-4-hydroxy-3-methylbut-2-enyl-diphosphate synthase: X793_01530.
7. 1-Hydroxy-2-methyl-2-butenyl 4-diphosphate => Isopentenyl diphosphate. 1-Hydroxy-2-methyl-2-butenyl 4-diphosphate + 2 Reduced ferredoxin + 2 H+ <=> Isopentenyl diphosphate + 2 Oxidized ferredoxin + H2O (R05884, EC 1.17.7.4). Catalysed by 4-hydroxy-3-methylbut-2-en-1-yl diphosphate reductase: X793_06150.
8. Isopentenyl diphosphate <=> Dimethylallyl diphosphate. Reaction R01123. No gene is listed for this step.

Further reactions
  1-Hydroxy-2-methyl-2-butenyl 4-diphosphate => Dimethylallyl diphosphate. Dimethylallyl diphosphate + 2 Oxidized ferredoxin + H2O <=> 1-Hydroxy-2-methyl-2-butenyl 4-diphosphate + 2 Reduced ferredoxin + 2 H+ (R08210, EC 1.17.7.4). Catalysed by 4-hydroxy-3-methylbut-2-en-1-yl diphosphate reductase: X793_06150.
  trans,trans-Farnesyl diphosphate => di-trans,poly-cis-Undecaprenyl diphosphate. trans,trans-Farnesyl diphosphate + 8 Isopentenyl diphosphate <=> di-trans,poly-cis-Undecaprenyl diphosphate + 8 Diphosphate (R06447, EC 2.5.1.31). Catalysed by undecaprenyl diphosphate synthase: X793_01550.
  trans,trans-Farnesyl diphosphate => all-trans-Octaprenyl diphosphate. trans,trans-Farnesyl diphosphate + 5 Isopentenyl diphosphate <=> all-trans-Octaprenyl diphosphate + 5 Diphosphate (R09248, EC 2.5.1.90). Catalysed by octaprenyl-diphosphate synthase: X793_01625.
